One subsystem of SRR9206446.asm1 (Gibbons-Lab/2021_microbiome_course_data), a genome-scale metabolic model of an organism or community that the file does not name: 12 reactions and 9 genes.
The model file names no subsystems; reactions are grouped by the subsystem or pathway that their identifiers have in BiGG, VMH, KEGG or MetaCyc, so a group may be only a fragment of its pathway.

- Cellobiose + H2O ⇌ 2 D-Glucose in the cytosol. Beta-glucosidase (EC 3.2.1.21, 3.2.1.74), encoded by k141_129_115 or k141_61_170. KEGG R00306, R06104; MetaNetX MNXR96241.
- H2O + Maltose 6'-phosphate ⇌ D-Glucose 6-phosphate + D-Glucose in the cytosol. Maltose 6  phosphate glucosidase (EC 3.2.1.122), no gene assigned. Rhea 20421, 20422; KEGG R00838, R06115; MetaNetX MNXR101336.
- ATP + Cellobiose + H2O → ADP + D-Glucose 6-phosphate + D-Glucose + H+ in the cytosol. Beta-glucoside kinase, encoded by k141_52_7. MetaNetX MNXR96243.
- 4 ADPglucose → 4 ADP + Glycogen 4 units linear glucan + 4 H+ in the cytosol. Glycogen synthase  ADPGlc   4 units, no gene assigned.
- Glycogen 4 units linear glucan → Branching glycogen 4 units in the cytosol. 1 4 alpha glucan branching enzyme  glyg4n   bglyg4n, no gene assigned.
- Branching glycogen 4 units → Glycogen 4 units linear glucan in the cytosol. Glycogen debranching enzyme  bglyg4n   glyg4n, encoded by k141_126_9.
- Branching glycogen 4 units + H2O → Maltotetraose in the cytosol. Isoamylase, encoded by k141_126_9.
- ATP + Maltose ⇌ ADP + H+ + Alpha-maltose 1-phosphate in the cytosol. RXN-12960, encoded by k141_26_2.
- 2 Alpha-maltose 1-phosphate → Glycogen 4 units linear glucan + 2 Phosphate in the cytosol. Maltosyltransferase  4 units specific, no gene assigned.
- H2O + Maltose → 2 D-Glucose in the cytosol. Alpha glucosidase (EC 3.2.1.20), encoded by k141_129_131 or k141_38_5. KEGG R00028; MetaNetX MNXR101350.
- Maltose + Phosphate → H2O + Maltose 6'-phosphate in the cytosol. MNXR86162, encoded by k141_63_465.
- Beta D Glucose 1 phosphate → D-Glucose 6-phosphate in the cytosol. PGMT_2, encoded by k141_83_9.

Subsystem: Starch and sucrose metabolism